One subsystem of SRR9220556.asm1 (Gibbons-Lab/2021_microbiome_course_data), a genome-scale metabolic model of an organism or community that the file does not name: 5 reactions and 3 genes.
The model file names no subsystems; reactions are grouped by the subsystem or pathway that their identifiers have in BiGG, VMH, KEGG or MetaCyc, so a group may be only a fragment of its pathway.

- Homogentisate + O2 → 4 Maleylacetoacetate + H+ in the cytosol. Homogentisateoxygen 1 2 oxidoreductase  decyclizing (EC 1.13.11.5), no gene assigned.
- 4 Maleylacetoacetate → 4 Fumarylacetoacetate in the cytosol. Maleylacetoacetate isomerase (EC 5.2.1.2), encoded by k141_139_87.
- 4 Fumarylacetoacetate + H2O → Acetoacetate + Fumarate + H+ in the cytosol. Fumarylacetoacetase (EC 3.7.1.2), no gene assigned.
- 2-Hydroxyhepta-2-4-dienedioate ⇌ 2-Oxohept-3-ene-1,7-dioate in the cytosol. 2-hydroxyhepta-2,4-diene-1,7-dioate isomerase, encoded by k141_81_184.
- 2-Oxohept-3-ene-1,7-dioate + H2O → 2,4-Dihydroxyhept-2-enedioate in the cytosol. 2-oxo-hept-3-ene-1,7-dioate hydratase (EC 4.2.1.-), encoded by k141_81_180.

Genes: k141_81_184, k141_139_87, k141_81_180

Subsystem: Tyrosine metabolism